One subsystem of Path2Models BMID000000141271, a genome-scale metabolic model of Mycoplasma bovis (strain ATCC 25523 / PG45): 4 reactions and 4 genes.
The model assigns no subsystems; reactions are grouped by the KEGG pathway of their KEGG reaction, so a group may be only a fragment of its pathway. Arrows are two-way because the pipeline did not curate directions.

reaction | equation | compartment | EC | gene rule | PMID
butanal:NADP+ oxidoreductase (CoA-acylating) | H(+) + butanoyl-CoA + NADPH <-> butanal + CoA + NADP(+) | intracellular | 1.2.1.10, 1.2.1.57 | - | -
R03545 | H(+) + butanal + NADPH <-> butan-1-ol + NADP(+) | intracellular | 1.1.1.- | - | -
Acetyl-CoA:formate C-acetyltransferase | CoA + pyruvate <-> acetyl-CoA(4-) + formate | intracellular | 1.97.1.4, 2.3.1.54 | MBOVPG45_RS00510 or MBOVPG45_RS00515 or lpdA or MBOVPG45_RS01625 | -
pyruvate:ferredoxin 2-oxidoreductase (CoA-acetylating) | H(+) + CO(2) + reduced ferredoxin + acetyl-CoA(4-) <-> CoA + oxidized ferredoxin + pyruvate | intracellular | 1.2.7.-, 1.2.7.1 | MBOVPG45_RS00510 or MBOVPG45_RS00515 or lpdA or MBOVPG45_RS01625 | -

Genes: MBOVPG45_RS00510, MBOVPG45_RS00515, lpdA, MBOVPG45_RS01625

Subsystem: Butanoate metabolism